Pentose and glucuronate interconversions in an organism or community that the file does not name
Subsystem of bin3_SPAdes_re-assembly_contigs.fa_assembly.RAST.mdl (vicru93/Community-scale-metabolic-modelling-in-AD), a genome-scale metabolic model of an organism or community that the file does not name. It holds 5 reactions and 14 genes.
The model file names no subsystems; reactions are grouped by the subsystem or pathway that their identifiers have in BiGG, VMH, KEGG or MetaCyc, so a group may be only a fragment of its pathway.

reaction | equation | compartment | EC | gene rule | PMID
rxn01199_c0: ATP:D-xylulose 5-phosphotransferase | ATP + D-Lyxulose -> ADP + H+ + D-Xylulose5-phosphate | cytosol | 2.7.1.17 | bin3_SPAdes_re-assembly_contigs.fa_assembly.RAST.CDS.4199 and bin3_SPAdes_re-assembly_contigs.fa_assembly.RAST.CDS.4199_mRNA | -
rxn01114_c0: ATP:D-ribulose 5-phosphotransferase | ATP + D-Ribulose -> ADP + H+ + D-Ribulose5-phosphate | cytosol | 2.7.1.47, 2.7.1.16 | bin3_SPAdes_re-assembly_contigs.fa_assembly.RAST.CDS.3769_mRNA and bin3_SPAdes_re-assembly_contigs.fa_assembly.RAST.CDS.3769 | -
rxn00213_c0: UTP:alpha-D-glucose-1-phosphate uridylyltransferase | UTP + Glucose-1-phosphate -> PPi + UDP-glucose | cytosol | 2.7.7.9 | bin3_SPAdes_re-assembly_contigs.fa_assembly.RAST.CDS.1302 and bin3_SPAdes_re-assembly_contigs.fa_assembly.RAST.CDS.1176 and bin3_SPAdes_re-assembly_contigs.fa_assembly.RAST.CDS.1176_mRNA and bin3_SPAdes_re-assembly_contigs.fa_assembly.RAST.CDS.1302_mRNA | -
rxn00211_c0: UDP-glucose:NAD+ 6-oxidoreductase | H2O + 2 NAD + UDP-glucose <-> 2 NADH + 3 H+ + UDPglucuronate | cytosol | 1.1.1.22 | bin3_SPAdes_re-assembly_contigs.fa_assembly.RAST.CDS.2974 and bin3_SPAdes_re-assembly_contigs.fa_assembly.RAST.CDS.2974_mRNA and bin3_SPAdes_re-assembly_contigs.fa_assembly.RAST.CDS.1177 and bin3_SPAdes_re-assembly_contigs.fa_assembly.RAST.CDS.1177_mRNA and bin3_SPAdes_re-assembly_contigs.fa_assembly.RAST.CDS.3320 and bin3_SPAdes_re-assembly_contigs.fa_assembly.RAST.CDS.3320_mRNA | -
rxn01763_c0: ATP:L-ribulose 5-phosphotransferase | ATP + L-Ribulose -> ADP + H+ + L-ribulose-5-phosphate | cytosol | 2.7.1.16 | bin3_SPAdes_re-assembly_contigs.fa_assembly.RAST.CDS.3769_mRNA and bin3_SPAdes_re-assembly_contigs.fa_assembly.RAST.CDS.3769 | -

Genes: bin3_SPAdes_re-assembly_contigs.fa_assembly.RAST.CDS.2974, bin3_SPAdes_re-assembly_contigs.fa_assembly.RAST.CDS.2974_mRNA, bin3_SPAdes_re-assembly_contigs.fa_assembly.RAST.CDS.1177, bin3_SPAdes_re-assembly_contigs.fa_assembly.RAST.CDS.1177_mRNA, bin3_SPAdes_re-assembly_contigs.fa_assembly.RAST.CDS.3320, bin3_SPAdes_re-assembly_contigs.fa_assembly.RAST.CDS.3320_mRNA, bin3_SPAdes_re-assembly_contigs.fa_assembly.RAST.CDS.4199, bin3_SPAdes_re-assembly_contigs.fa_assembly.RAST.CDS.4199_mRNA, bin3_SPAdes_re-assembly_contigs.fa_assembly.RAST.CDS.3769_mRNA, bin3_SPAdes_re-assembly_contigs.fa_assembly.RAST.CDS.3769, bin3_SPAdes_re-assembly_contigs.fa_assembly.RAST.CDS.1302, bin3_SPAdes_re-assembly_contigs.fa_assembly.RAST.CDS.1176, bin3_SPAdes_re-assembly_contigs.fa_assembly.RAST.CDS.1176_mRNA, bin3_SPAdes_re-assembly_contigs.fa_assembly.RAST.CDS.1302_mRNA